(R)- and (S)-3-hydroxybutanoate biosynthesis (engineered) in an organism or community that the file does not name
Subsystem of filtered-Reactions.tbl (DriesClose/Validation-PaRMMoSaHN), a genome-scale metabolic model of an organism or community that the file does not name. It holds 21 reactions and 2 genes.

reaction | equation | compartment | EC | gene rule | PMID
Acetyl-CoA:acetyl-CoA C-acetyltransferase | 2 Acetyl-CoA ⇌ CoA + Acetoacetyl-CoA | cytosol | 2.3.1.16, 2.3.1.9 | OCPOBL_18985 | -
(S)-3-Hydroxybutanoyl-CoA:NAD+ oxidoreductase | NAD + (S)-3-Hydroxybutyryl-CoA ⇌ H+ + NADH + Acetoacetyl-CoA | cytosol | 1.1.1.35 | OCPOBL_18975 | -
butanoyl-CoA:acetyl-CoA C-butanoyltransferase | Acetyl-CoA + Butyryl-CoA ⇌ CoA + 3-Oxohexanoyl-CoA | cytosol | 2.3.1.9, 2.3.1.16 | OCPOBL_18985 | -
(S)-Hydroxyhexanoyl-CoA:NAD+ oxidoreductase | NAD + (S)-Hydroxyhexanoyl-CoA ⇌ H+ + NADH + 3-Oxohexanoyl-CoA | cytosol | 1.1.1.35 | OCPOBL_18975 | -
(S)-3-Hydroxyhexadecanoyl-CoA:NAD+ oxidoreductase | NAD + (S)-3-Hydroxyhexadecanoyl-CoA ⇌ H+ + NADH + 3-Oxopalmitoyl-CoA | cytosol | 1.1.1.35 | OCPOBL_18975 | -
(S)-3-Hydroxydodecanoyl-CoA:NAD+ oxidoreductase | NAD + (S)-3-Hydroxydodecanoyl-CoA ⇌ H+ + NADH + 3-Oxododecanoyl-CoA | cytosol | 1.1.1.35 | OCPOBL_18975 | -
(S)-Hydroxydecanoyl-CoA:NAD+ oxidoreductase | NAD + (S)-Hydroxydecanoyl-CoA ⇌ H+ + NADH + 3-Oxodecanoyl-CoA | cytosol | 1.1.1.35 | OCPOBL_18975 | -
(S)-Hydroxyoctanoyl-CoA:NAD+ oxidoreductase | NAD + (S)-Hydroxyoctanoyl-CoA ⇌ H+ + NADH + 3-Oxooctanoyl-CoA | cytosol | 1.1.1.35 | OCPOBL_18975 | -
3alpha,7alpha,24-trihydroxy-5beta-cholestanoyl-CoA:NAD+ oxidoreductase | NAD + 3alpha,7alpha,24-Trihydroxy-5beta-cholestanoyl-CoA ⇌ H+ + NADH + 3alpha,7alpha-Dihydroxy-5beta-24-oxocholestanoyl-CoA | cytosol | 1.1.1.35 | OCPOBL_18975 | -
3alpha,7alpha,12alpha,24-tetrahydroxy-5beta-cholestanoyl-CoA:NAD+ oxidoreductase | NAD + 3alpha,7alpha,12alpha,24-Tetrahydroxy-5beta-cholestanoyl-CoA ⇌ H+ + NADH + 3alpha,7alpha,12alpha-Trihydroxy-5beta-24-oxocholestanoyl-CoA | cytosol | 1.1.1.35 | OCPOBL_18975 | -
3alpha,7alpha,12alpha,24-tetrahydroxy-5beta-cholestanoyl-CoA:NAD+ oxidoreductase | NAD + (24R,25R)-3alpha,7alpha,12alpha,24-Tetrahydroxy-5beta-cholestan-26- oyl-CoA ⇌ H+ + NADH + 3alpha,7alpha,12alpha-Trihydroxy-5beta-24-oxocholestanoyl-CoA | cytosol | 1.1.1.35 | OCPOBL_18975 | -
(3S)-3-Hydroxyacyl-CoA:NAD+ oxidoreductase | NAD + (Hydroxymethylphenyl)succinyl-CoA ⇌ H+ + NADH + Benzoylsuccinyl-CoA | cytosol | 1.1.1.35 | OCPOBL_18975 | -
(S)-3-hydroxyacyl-CoA:NAD+ oxidoreductase | H+ + NADH + 3-Oxoadipyl-CoA → NAD + (3S)-3-Hydroxyadipyl-CoA | cytosol | 1.1.1.35 | OCPOBL_18975 | -
(3S)-3-Hydroxyacyl-CoA:NAD+ oxidoreductase | NAD + (S)-3-Hydroxyacyl-CoA ⇌ H+ + NADH + 3-Oxoacyl-CoA | cytosol | 1.1.1.35 | OCPOBL_18975 | -
(S)-3-Hydroxytetradecanoyl-CoA:NAD+ oxidoreductase | H+ + NADH + 3-Oxotetradecanoyl-CoA → NAD + (S)-3-Hydroxytetradecanoyl-CoA | cytosol | 1.1.1.35 | OCPOBL_18975 | -
rxn07680 | NAD + 3-Hydroxy-OPC8-CoA ⇌ H+ + NADH + 3-Oxo-OPC8-CoA | cytosol | 1.1.1.35 | OCPOBL_18975 | -
rxn07684 | NAD + 3-Hydroxy-OPC6-CoA ⇌ H+ + NADH + 3-Oxo-OPC6-CoA | cytosol | 1.1.1.35 | OCPOBL_18975 | -
rxn07688 | NAD + 3-Hydroxy-OPC4-CoA ⇌ H+ + NADH + 3-Oxo-OPC4-CoA | cytosol | 1.1.1.35 | OCPOBL_18975 | -
3-hydroxy-5-methylhex-4-enoyl-CoA:NAD+ oxidoreductase | NAD + 3-Hydroxy-5-methylhex-4-enoyl-CoA ⇌ H+ + NADH + 5-Methyl-3-oxo-4-hexenoyl-CoA | cytosol | 1.1.1.35 | OCPOBL_18975 | -
3-hydroxyacyl-CoA dehydrogenase (3-oxooctadecanoyl-CoA) | NAD + (S)-3-Hydroxyoctadecanoyl-CoA → H+ + NADH + 3-Oxostearoyl-CoA | cytosol | 1.1.1.35 | OCPOBL_18975 | -
3-Hydroxy-2-methylpropanoate:NAD+ oxidoreductase | NAD + (2R)-3-hydroxy-2-methylpropanoate ⇌ H+ + NADH + (2S)-2-methyl-3-oxopropanoate | cytosol | 1.1.1.35 | OCPOBL_18975 | -